One subsystem of 1912855.5 (emmamglass/ProbioticsAndWomensHealth), a genome-scale metabolic model of Faecalimonas umbilicata: 5 reactions and 4 genes.
The model file names no subsystems; reactions are grouped by the subsystem or pathway that their identifiers have in BiGG, VMH, KEGG or MetaCyc, so a group may be only a fragment of its pathway.
Gene identifiers with a prefix, such as stre:GZL_00903, appear to be sequence matches in KEGG and can belong to other species.

- Parapyruvate <=> 2 Pyruvate in the cytosol. 4-Hydroxy-4-Methyl-2-Oxoglutarate Pyruvate-Lyase (Pyruvate-Forming) (EC 4.1.3.17), encoded by stre:GZL_00903.
- 4-Carboxy-4-hydroxy-2-oxoadipate <=> Pyruvate + Oxaloacetate in the cytosol. 4-Carboxy-4-Hydroxy-2-Oxoadipate Oxaloacetate-Lyase (Pyruvate-Forming) (EC 4.1.3.17), encoded by stre:GZL_00903.
- 4-Carboxymuconolactone + H+ => 3-oxoadipate-enol-lactone + CO2 in the cytosol. 4-Carboxymuconolactone carboxy-lyase (EC 4.1.1.44), encoded by vbc:C5Q97_18630.
- 3-oxoadipate-enol-lactone + H2O <=> 3-Oxoadipate + H+ in the cytosol. 4-Carboxymethylbut-3-en-4-olide enol-lactonohydrolase (EC 3.1.1.24), encoded by mip:AXH82_06675.
- 4-Carboxy-4-hydroxy-2-oxoadipate <=> 4-Oxalomesaconate + H2O in the cytosol. 2-Hydroxy-4-oxobutane-1,2,4-tricarboxylate 2,3-hydro-lyase (EC 4.2.1.83), encoded by pse:NH8B_3548.

Subsystem: Benzoate degradation